AGORA2 Sutterella wadsworthensis HGA0223: Pyrimidine catabolism
Organism: Sutterella wadsworthensis HGA0223
14 reactions and 11 genes.

1. ATP:2-deoxy-5-hydroxymethylcytidine-5-diphosphate phosphotransferase
   2-Deoxy-5-hydroxymethylcytidine-5-diphosphate + ATP ⇌ 2-Deoxy-5-hydroxymethylcytidine-5-triphosphate + ADP  (cytosol)
   Genes: ndk [WP_005430548.1]

2. ATP:5-hydroxymethyldeoxycytidylate phosphotransferase
   2-Deoxy-5-hydroxymethylcytidine-5-diphosphate + ADP ⇌ 2-Deoxy-5-hydroxymethylcytidine 5-phosphate + ATP  (cytosol)
   Genes: WP_016473531.1

3. Beta-Ureidopropionase (D-3-Amino-Isobutanoate Forming)
   3-Ureidoisobutyrate + H2O + 2 H+ → D-3-Amino-isobutanoate + CO2 + Ammonium  (cytosol)
   Genes: HMPREF1476_RS10205
   MetaNetX MNXR96346

4. Cytosine Deaminase, EC 3.5.4.1
   cytosine + H2O + H+ → Ammonium + uracil  (cytosol)
   Genes: HMPREF1476_RS07465
   Rhea 20608; KEGG R00974; MetaNetX MNXR96927

5. DUTP Diphosphatase, EC 3.6.1.-, 3.6.1.23, 3.6.1.9
   dUTP + H2O → dUMP + H+ + Diphosphate  (cytosol)
   Genes: (HMPREF1476_RS01730 or WP_038025055.1) or (HMPREF1476_RS10380 or I6J16_RS11605 [WP_038025293.1])
   Rhea 10251; KEGG R02100; MetaNetX MNXR97822

6. 5-Nucleotidase (dUMP), EC 3.1.3.5, 3.1.3.89
   dUMP + H2O → Deoxyuridine + phosphate  (cytosol)
   Genes: HMPREF1476_RS11430 or HMPREF1476_RS09405
   Rhea 29358; KEGG R02102; MetaNetX MNXR102028

7. 5-Methylcytosine aminohydrolase, EC 3.5.4.1
   5-Methylcytosine + H2O + H+ → Ammonium + Thymine  (cytosol)
   Genes: HMPREF1476_RS07465
   MetaNetX MNXR83288

8. 5-Nucleotidase (UMP), EC 3.1.3.5
   H2O + UMP → phosphate + Uridine  (cytosol)
   Genes: HMPREF1476_RS11430
   Rhea 29362; KEGG R00963; MetaNetX MNXR102032

9. 5-Nucleotidase (dCMP), EC 3.1.3.5, 3.1.3.89
   dCMP + H2O → Deoxycytidine + phosphate  (cytosol)
   Genes: HMPREF1476_RS11430
   Rhea 29366; KEGG R01664; MetaNetX MNXR102033

10. Deoxycytidine Deaminase, EC 3.5.4.5
   Deoxycytidine + H2O + H+ → Deoxyuridine + Ammonium  (cytosol)
   Genes: HMPREF1476_RS01505
   Rhea 13436; KEGG R02485; MetaNetX MNXR97207

11. 5-Nucleotidase (CMP), EC 3.1.3.5, 3.1.3.91
   CMP + H2O → Cytidine + phosphate  (cytosol)
   Genes: HMPREF1476_RS11430
   Rhea 29370; KEGG R00511; MetaNetX MNXR102034

12. Cytidine Deaminase, EC 3.5.4.5
   Cytidine + H2O + H+ → Ammonium + Uridine  (cytosol)
   Genes: HMPREF1476_RS01505
   Rhea 16072; KEGG R01878; MetaNetX MNXR97039

13. 5-Nucleotidase (dTMP), EC 3.1.3.35, 3.1.3.5, 3.1.3.89
   dTMP + H2O → phosphate + Thymidine  (cytosol)
   Genes: HMPREF1476_RS11430
   Rhea 11083; KEGG R01569; MetaNetX MNXR102035

14. B-Ureidopropionase, EC 3.5.1.6
   N-carbamoyl-beta-alaninate + H2O + 2 H+ → beta-alanine + CO2 + Ammonium  (cytosol)
   Genes: HMPREF1476_RS10205
   KEGG R00905; MetaNetX MNXR96347

Genes: ndk, WP_016473531.1, HMPREF1476_RS10205, HMPREF1476_RS07465, HMPREF1476_RS01505, HMPREF1476_RS01730, WP_038025055.1, HMPREF1476_RS10380, I6J16_RS11605, HMPREF1476_RS11430, HMPREF1476_RS09405